One subsystem of AGORA2 Enterococcus faecalis SF1592, a genome-scale metabolic model of Enterococcus faecalis SF1592, version 2.01: 6 reactions and 7 genes.

- L-alanine + glyoxylate -> Glycine + Pyruvate in the cytosol. Alanine glyoxylate aminotransferase (irreversible) (EC 2.6.1.44), encoded by UCY_RS18490 and UCY_RS18490.
- L-alanine <-> D-alanine in the cytosol. Alanine Racemase (EC 5.1.1.1), encoded by 1158630.3.797.peg.
- 2 D-alanine + ATP -> ADP + D-Alanyl-D-alanine + H+ + phosphate in the cytosol. D-alanine--D-alanine ligase (EC 6.3.2.4), no gene assigned.
- N(omega)-(L-Arginino)succinate <-> L-arginine + Fumarate in the cytosol. Argininosuccinate Lyase (EC 4.3.2.1), encoded by 1158630.3.2135_25.peg.
- L-asparagine + H2O -> L-aspartate + Ammonium in the cytosol. L-Asparagine Amidohydrolase / Cyanoamino Acid Metabolism / Nitrogen Metabolism Ec:3.5.1.1 Ec:3.5.1.38, encoded by 1158630.3.1099_15.peg.
- 2-Oxoglutarate + L-aspartate <-> L-glutamate + Oxaloacetate in the cytosol. Aspartate Transaminase (EC 2.6.1.1), encoded by 1158630.3.186.peg or 1158630.3.2145.peg or 1158630.3.839.peg.

Genes: UCY_RS18490, 1158630.3.797.peg, 1158630.3.2135_25.peg, 1158630.3.186.peg, 1158630.3.2145.peg, 1158630.3.839.peg, 1158630.3.1099_15.peg

Subsystem: Alanine and aspartate metabolism